One subsystem of Achromobacter xylosoxidans GCF_001541435.1 (cristalzucsd/Achromobacter_xylosoxidans), a genome-scale metabolic model of Achromobacter xylosoxidans: 126 reactions and 59 genes.
The model file names no subsystems; reactions are grouped by the subsystem or pathway that their identifiers have in BiGG, VMH, KEGG or MetaCyc, so a group may be only a fragment of its pathway.

1. Nucleoside diphosphatase  GDP, EC 3.6.1.6, 3.6.1.5, 3.6.1.42
   GDP + H2O => H+ + Phosphate + GMP  (cytoplasm)

2. 5'-nucleotidase (GMP), EC 3.1.3.5
   GMP + H2O => Phosphate + Guanosine  (cytoplasm)
   Genes: G_WP_060720822__46__1 [WP_060720822.1] or surE [WP_020927471.1]

3. Guanosine kinase, EC 2.7.1.73
   ATP + Guanosine => H+ + ADP + GMP  (cytoplasm)

4. Guanylate kinase (GMP:ATP), EC 2.7.4.8
   ATP + GMP <=> ADP + GDP  (cytoplasm)
   Genes: G_WP_081089527__46__1 [WP_081089527.1]

5. Nucleoside diphosphatase  UDP, EC 3.6.1.6, 3.6.1.5, 3.1.3.2, 3.6.1.9
   H2O + UDP => H+ + UMP + Phosphate  (cytoplasm)
   Genes: G_WP_060721610__46__1 [WP_060721610.1] or G_WP_006385206__46__1 [WP_006385206.1]

6. 5'-nucleotidase (UMP), EC 3.1.3.5
   UMP + H2O => Phosphate + Uridine  (cytoplasm)
   Genes: G_WP_060720822__46__1 [WP_060720822.1] or surE [WP_020927471.1]

7. Pyrimidine-nucleoside phosphorylase (uracil), EC 2.4.2.3, 2.4.2.2
   Phosphate + Uridine <=> Alpha-D-Ribose 1-phosphate + Uracil  (cytoplasm)

8. Purine-nucleoside phosphorylase (Adenosine), EC 2.4.2.1
   Phosphate + Adenosine <=> Alpha-D-Ribose 1-phosphate + Adenine  (cytoplasm)

9. Purine-nucleoside phosphorylase (Deoxyadenosine), EC 2.4.2.1
   Phosphate + Deoxyadenosine <=> 2-Deoxy-D-ribose 1-phosphate + Adenine  (cytoplasm)

10. Deoxyuridine phosphorylase, EC 2.4.2.3, 2.4.2.1, 2.4.2.4, 2.4.2.2
   Deoxyuridine + Phosphate <=> 2-Deoxy-D-ribose 1-phosphate + Uracil  (cytoplasm)

11. Thymidine phosphorylase, EC 2.4.2.4, 2.4.2.2
   Phosphate + Thymidine <=> 2-Deoxy-D-ribose 1-phosphate + Thymine  (cytoplasm)

12. Uracil phosphoribosyltransferase, EC 2.4.2.9
   Uracil + 5-Phospho-alpha-D-ribose 1-diphosphate => UMP + Diphosphate  (cytoplasm)
   Genes: upp [WP_006386639.1]

13. UMP kinase, EC 2.7.4.4, 2.7.4.22, 2.7.4.14
   UMP + ATP <=> ADP + UDP  (cytoplasm)
   Genes: pyrH [WP_006385199.1]

14. Pyrimidine oxygenase
   H+ + O2 + Uracil + NADH => Ureidoacrylate peracid + NAD+  (cytoplasm)
   Genes: G_WP_060720220__46__1 [WP_060720220.1]

15. Dihydrouracil dehydrogenase (NAD), EC 1.3.1.1
   NAD+ + 5,6-dihydrouracil <=> H+ + Uracil + NADH  (cytoplasm)
   Genes: G_WP_024068095__46__1 [WP_024068095.1]

16. Adenine phosphoribosyltransferase, EC 2.4.2.8, 2.4.2.7
   5-Phospho-alpha-D-ribose 1-diphosphate + Adenine => Diphosphate + AMP  (cytoplasm)
   Genes: I6I48_RS02545 [WP_006389896.1]

17. Adenine deaminase, EC 3.5.4.2
   H+ + H2O + Adenine => Ammonium + Hypoxanthine  (cytoplasm)

18. Hypoxanthine phosphoribosyltransferase (Hypoxanthine), EC 2.4.2.8
   5-Phospho-alpha-D-ribose 1-diphosphate + Hypoxanthine => IMP + Diphosphate  (cytoplasm)

19. 5'-nucleotidase (IMP), EC 3.1.3.5, 3.1.3.99
   IMP + H2O => Phosphate + Inosine  (cytoplasm)
   Genes: G_WP_060720822__46__1 [WP_060720822.1] or surE [WP_020927471.1]

20. Purine-nucleoside phosphorylase (Inosine), EC 2.4.2.15, 2.4.2.1
   Phosphate + Inosine <=> Alpha-D-Ribose 1-phosphate + Hypoxanthine  (cytoplasm)

21. Hypoxanthine dehydrogenase, EC 1.17.1.4
   NAD+ + H2O + Hypoxanthine => H+ + Xanthine + NADH  (cytoplasm)
   Genes: G_WP_024069144__46__1 [WP_024069144.1]

22. Xanthine phosphoribosyltransferase, EC 2.4.2.8, 2.4.2.22
   Xanthine + 5-Phospho-alpha-D-ribose 1-diphosphate => Diphosphate + Xanthosine 5'-phosphate  (cytoplasm)
   Genes: I6I48_RS15605 [WP_006387865.1]

23. 5'-nucleotidase (XMP), EC 3.1.3.5
   Xanthosine 5'-phosphate + H2O => Xanthosine + Phosphate  (cytoplasm)
   Genes: G_WP_060720822__46__1 [WP_060720822.1] or surE [WP_020927471.1]

24. Xanthine dehydrogenase, EC 1.17.1.4
   Xanthine + NAD+ + H2O => H+ + NADH + Urate  (cytoplasm)
   Genes: G_WP_024069144__46__1 [WP_024069144.1]

25. Insosine kinase, EC 2.7.1.73
   ATP + Inosine => H+ + IMP + ADP  (cytoplasm)

26. Uridine kinase  ATPUridine, EC 2.7.1.48, 2.7.1.213
   ATP + Uridine => H+ + UMP + ADP  (cytoplasm)

27. Nucleoside triphosphate tripolyhydrolase
   H2O + GTP => Inorganic triphosphate + Guanosine  (cytoplasm)
   Genes: I6I48_RS03590 [WP_006389660.1]

28. 5'-nucleotidase (CMP), EC 3.1.3.5, 3.1.3.91
   H2O + CMP => Cytidine + Phosphate  (cytoplasm)
   Genes: surE [WP_020927471.1]

29. Cytidine kinase (GTP), EC 2.7.1.48, 2.7.1.213
   Cytidine + GTP => H+ + GDP + CMP  (cytoplasm)
   Genes: thrS [WP_006387989.1]

30. ATP:cytidine 5'-phosphotransferase, EC 2.7.1.48, 2.7.1.213
   Cytidine + ATP => H+ + ADP + CMP  (cytoplasm)

31. 5'-nucleotidase (AMP), EC 3.1.3.5
   H2O + AMP => Phosphate + Adenosine  (cytoplasm)
   Genes: G_WP_060720822__46__1 [WP_060720822.1] or surE [WP_020927471.1]

32. Adenosine deaminase, EC 3.5.4.4
   H+ + Adenosine + H2O => Ammonium + Inosine  (cytoplasm)
   Genes: G_WP_006384919__46__1 [WP_006384919.1]

33. Adenosine kinase, EC 2.7.1.74, 2.7.1.20
   ATP + Adenosine => H+ + ADP + AMP  (cytoplasm)
   Genes: adk [WP_020928458.1]

34. Nucleoside-diphosphate kinase (ATP:UDP), EC 2.7.4.6
   ATP + UDP <=> ADP + UTP  (cytoplasm)
   Genes: ndk [WP_006387851.1]

35. Ribonucleoside-triphosphate reductase (UTP) (flavodoxin)
   2 Flavodoxin reduced + 2 H+ + UTP => DUTP + H2O + 2 Flavodoxin semi oxidized  (cytoplasm)
   Genes: I6I48_RS11505 [WP_020924712.1]

36. Nucleoside-diphosphate kinase (ATP:dUDP), EC 2.7.4.6
   DUDP + ATP <=> DUTP + ADP  (cytoplasm)
   Genes: ndk [WP_006387851.1]

37. DUTP diphosphatase, EC 3.6.1.-, 3.6.1.23, 3.6.1.9
   DUTP + H2O => H+ + Diphosphate + DUMP  (cytoplasm)
   Genes: I6I48_RS24990 [WP_035181018.1] or G_WP_006385206__46__1 [WP_006385206.1]

38. Thymidylate synthase, EC 2.1.1.45
   5,10-Methylenetetrahydrofolate + DUMP => DTMP + 7,8-Dihydrofolate  (cytoplasm)
   Genes: G_WP_020926295__46__1 [WP_020926295.1]

39. 5'-nucleotidase (dTMP), EC 3.1.3.35, 3.1.3.89, 3.1.3.5
   DTMP + H2O => Phosphate + Thymidine  (cytoplasm)
   Genes: surE [WP_020927471.1]

40. Thymidine kinase (ATP:thymidine), EC 2.7.1.145, 2.7.1.21
   Thymidine + ATP => H+ + ADP + DTMP  (cytoplasm)
   Genes: G_WP_060720770__46__1 [WP_060720770.1] or G_WP_065423292__46__1 [WP_065423292.1]

41. DTMP kinase, EC 2.7.4.13, 2.7.4.12, 2.7.4.9
   ATP + DTMP <=> ADP + DTDP  (cytoplasm)
   Genes: tmk [WP_006384542.1]

42. Nucleoside-diphosphate kinase (ATP:dTDP), EC 2.7.4.6
   ATP + DTDP <=> ADP + DTTP  (cytoplasm)
   Genes: ndk [WP_006387851.1]

43. Nucleoside triphosphate pyrophosphorylase (dttp), EC 3.6.1.19, 3.6.1.9
   DTTP + H2O => H+ + DTMP + Diphosphate  (cytoplasm)
   Genes: G_WP_006385206__46__1 [WP_006385206.1]

44. RE2954
   Phosphoenolpyruvate + H+ + DTDP => DTTP + Pyruvate  (cytoplasm)
   Genes: pyk [WP_047992620.1]

45. 5'-nucleotidase (dUMP), EC 3.1.3.5, 3.1.3.89
   H2O + DUMP => Deoxyuridine + Phosphate  (cytoplasm)
   Genes: G_WP_060720822__46__1 [WP_060720822.1] or surE [WP_020927471.1]

46. Deoxyuridine kinase (ATP:Deoxyuridine), EC 2.7.1.145, 2.7.1.21
   Deoxyuridine + ATP => H+ + ADP + DUMP  (cytoplasm)
   Genes: I6I48_RS20465 [WP_020927667.1]

47. Nucleoside triphosphate pyrophosphorylase (utp), EC 3.6.1.8, 3.6.1.9
   UTP + H2O => H+ + UMP + Diphosphate  (cytoplasm)
   Genes: G_WP_006385206__46__1 [WP_006385206.1]

48. Nucleoside-diphosphate kinase (ATP:GDP), EC 2.7.4.6
   ATP + GDP <=> ADP + GTP  (cytoplasm)
   Genes: ndk [WP_006387851.1]

49. ADPribose diphosphatase, EC 3.6.1.13
   ADPribose + H2O => Alpha-D-Ribose 5-phosphate + 2 H+ + AMP  (cytoplasm)
   Genes: I6I48_RS09780 [WP_020924969.1] or I6I48_RS25495 [WP_024069563.1]

50. AMP nucleosidase, EC 3.2.2.4
   H2O + AMP => Alpha-D-Ribose 5-phosphate + Adenine  (cytoplasm)
   Genes: I6I48_RS19540 [WP_006388221.1]

51. Cytosine deaminase, EC 3.5.4.1
   H+ + H2O + Cytosine => Ammonium + Uracil  (cytoplasm)
   Genes: G_WP_060720885__46__1 [WP_060720885.1] or G_WP_060720885__46__1 [WP_060720885.1] or G_WP_060721223__46__1 [WP_060721223.1]

52. Ap5A hydrolase, EC 3.6.1.61
   H2O + P1,P5-Bis(5'-adenosyl) pentaphosphate => 2 H+ + ADP + ATP  (cytoplasm)
   Genes: G_WP_060721489__46__1 [WP_060721489.1]

53. Adenylate cyclase, EC 4.6.1.1
   ATP => Diphosphate + CAMP  (cytoplasm)
   Genes: G_WP_060721372__46__1 [WP_060721372.1] or G_WP_060721372__46__1 [WP_060721372.1] or G_WP_060720947__46__1 [WP_060720947.1]

54. 3',5'-cyclic-nucleotide phosphodiesterase, EC 3.1.4.53, 3.1.4.17
   H2O + CAMP => H+ + AMP  (cytoplasm)
   Genes: I6I48_RS04900 [WP_006386981.1] or I6I48_RS05330 [WP_049052887.1]

55. Nucleoside-triphosphatase (GTP), EC 3.6.1.5, 3.6.5.5, 3.6.1.15, 3.6.5.3, 3.6.5.1, 3.6.5.2, 3.6.5.6, 3.6.5.4
   H2O + GTP => H+ + Phosphate + GDP  (cytoplasm)
   Genes: G_WP_060721088__46__1 [WP_060721088.1] or G_WP_060720804__46__1 [WP_060720804.1] or G_WP_054505692__46__1 [WP_054505692.1] or hflX [WP_006387860.1]

56. Gp4G hydrolase
   P1,P4-Bis(5'-guanosyl) tetraphosphate + H2O => 2 H+ + 2 GDP  (cytoplasm)
   Genes: G_WP_060721489__46__1 [WP_060721489.1]

57. Cytidylate kinase (CMP), EC 2.7.4.25, 2.7.4.14
   ATP + CMP <=> ADP + CDP  (cytoplasm)
   Genes: G_WP_026382779__46__1 [WP_026382779.1]

58. CDP phosphohydrolase, EC 3.6.1.6, 3.6.1.5
   H2O + CDP => H+ + Phosphate + CMP  (cytoplasm)

59. Nucleoside-diphosphate kinase (ATP:CDP), EC 2.7.4.6
   ATP + CDP <=> CTP + ADP  (cytoplasm)
   Genes: ndk [WP_006387851.1]

60. Nucleoside-triphosphatase (CTP), EC 3.6.1.5, 3.6.1.15
   CTP + H2O => H+ + Phosphate + CDP  (cytoplasm)
   Genes: G_WP_060721088__46__1 [WP_060721088.1]

61. Pyruvate kinase(4), EC 2.7.1.40
   Phosphoenolpyruvate + H+ + CDP => CTP + Pyruvate  (cytoplasm)
   Genes: pyk [WP_047992620.1]

62. Ribonucleoside-triphosphate reductase (CTP) (flavodoxin)
   2 Flavodoxin reduced + 2 H+ + CTP => DCTP + H2O + 2 Flavodoxin semi oxidized  (cytoplasm)
   Genes: I6I48_RS11505 [WP_020924712.1]

63. Nucleoside-diphosphate kinase (ATP:dCDP), EC 2.7.4.6
   ATP + DCDP <=> ADP + DCTP  (cytoplasm)
   Genes: ndk [WP_006387851.1]

64. DCTP deaminase, EC 3.5.4.13
   H+ + DCTP + H2O => DUTP + Ammonium  (cytoplasm)
   Genes: dcd [WP_006385856.1]

65. Nucleoside triphosphate pyrophosphorylase (dctp), EC 3.6.1.9, 3.6.1.12, 3.6.1.65
   DCTP + H2O => H+ + Diphosphate + DCMP  (cytoplasm)
   Genes: G_WP_006385206__46__1 [WP_006385206.1]

66. Cytidylate kinase (dCMP), EC 2.7.4.13, 2.7.4.14, 2.7.4.25
   ATP + DCMP <=> ADP + DCDP  (cytoplasm)
   Genes: G_WP_026382779__46__1 [WP_026382779.1]

67. 5'-nucleotidase (dCMP), EC 3.1.3.5, 3.1.3.89
   DCMP + H2O => Phosphate + Deoxycytidine  (cytoplasm)
   Genes: G_WP_060720822__46__1 [WP_060720822.1] or surE [WP_020927471.1]

68. Nucleoside triphosphate pyrophosphorylase (ctp), EC 3.6.1.8, 3.6.1.9, 3.6.1.65
   CTP + H2O => H+ + Diphosphate + CMP  (cytoplasm)
   Genes: G_WP_006385206__46__1 [WP_006385206.1]

69. Ribonucleoside-diphosphate reductase (CDP) (glutaredoxin)
   Glutaredoxin (reduced) + CDP => H2O + DCDP + Glutaredoxin (oxidized)  (cytoplasm)
   Genes: I6I48_RS07475 [WP_024067687.1]

70. Ribonucleoside-diphosphate reductase (CDP), EC 1.17.4.1
   Reduced thioredoxin + CDP => Oxidized thioredoxin + H2O + DCDP  (cytoplasm)
   Genes: I6I48_RS07475 [WP_024067687.1] and G_WP_060721492__46__1 [WP_060721492.1]

71. 5'-nucleotidase (dGMP), EC 3.1.3.5, 3.1.3.89
   H2O + DGMP => Deoxyguanosine + Phosphate  (periplasm)
   Genes: G_WP_060720822__46__1 [WP_060720822.1] or surE [WP_020927471.1]

72. Guanylate cyclase, EC 4.6.1.2, 4.6.1.1
   GTP => Diphosphate + 3',5'-Cyclic GMP  (cytoplasm)
   Genes: G_WP_060721372__46__1 [WP_060721372.1] or G_WP_060721372__46__1 [WP_060721372.1] or G_WP_060720947__46__1 [WP_060720947.1]

73. 3',5'-cyclic-nucleotide phosphodiesterase, EC 3.1.4.35, 3.1.4.17
   H2O + 3',5'-Cyclic GMP => H+ + GMP  (cytoplasm)
   Genes: I6I48_RS04900 [WP_006386981.1] or I6I48_RS05330 [WP_049052887.1]

74. ATP amine hydrolysis (spontaneous), EC 3.5.4.17, 3.5.4.18
   H+ + ATP + H2O => Ammonium + ITP  (cytoplasm)
   Genes: none (spontaneous)

75. Nucleoside-triphosphatase (ITP), EC 3.6.1.5
   H2O + ITP => H+ + Phosphate + IDP  (cytoplasm)
   Genes: G_WP_060721088__46__1 [WP_060721088.1]

76. Adentylate kinase (ITP)
   ITP + AMP <=> ADP + IDP  (cytoplasm)
   Genes: adk [WP_020928458.1]

77. Nucleoside triphosphate pyrophosphorylase (itp), EC 3.6.1.8, 3.6.1.-, 3.6.1.9
   H2O + ITP => H+ + IMP + Diphosphate  (cytoplasm)
   Genes: G_WP_006385206__46__1 [WP_006385206.1]

78. 5'-nucleotidase (XMP), EC 3.1.3.5
   H2O + Xanthosine 5'-phosphate => Xanthosine + Phosphate  (periplasm)
   Genes: G_WP_060720822__46__1 [WP_060720822.1] or surE [WP_020927471.1]

79. 5'-nucleotidase (dUMP), EC 3.1.3.5, 3.1.3.89
   DUMP + H2O => Deoxyuridine + Phosphate  (periplasm)
   Genes: G_WP_060720822__46__1 [WP_060720822.1] or surE [WP_020927471.1]

80. 5'-nucleotidase (UMP), EC 3.1.3.5
   H2O + UMP => Uridine + Phosphate  (periplasm)
   Genes: G_WP_060720822__46__1 [WP_060720822.1] or surE [WP_020927471.1]

81. 5'-nucleotidase (dCMP), EC 3.1.3.5, 3.1.3.89
   H2O + DCMP => Deoxycytidine + Phosphate  (periplasm)
   Genes: G_WP_060720822__46__1 [WP_060720822.1] or surE [WP_020927471.1]

82. 5'-nucleotidase (CMP), EC 3.1.3.5, 3.1.3.91
   H2O + CMP => Cytidine + Phosphate  (periplasm)
   Genes: G_WP_060720822__46__1 [WP_060720822.1] or surE [WP_020927471.1]

83. 5'-nucleotidase (dTMP), EC 3.1.3.35, 3.1.3.89, 3.1.3.5
   H2O + DTMP => Thymidine + Phosphate  (periplasm)
   Genes: G_WP_060720822__46__1 [WP_060720822.1] or surE [WP_020927471.1]

84. 5'-nucleotidase (dAMP), EC 3.1.3.5, 3.1.3.89
   H2O + DAMP => Phosphate + Deoxyadenosine  (periplasm)
   Genes: G_WP_060720822__46__1 [WP_060720822.1] or surE [WP_020927471.1]

85. 5'-nucleotidase (AMP), EC 3.1.3.5
   H2O + AMP => Adenosine + Phosphate  (periplasm)
   Genes: G_WP_060720822__46__1 [WP_060720822.1] or surE [WP_020927471.1]

86. 5'-nucleotidase (GMP), EC 3.1.3.5
   H2O + GMP => Guanosine + Phosphate  (periplasm)
   Genes: G_WP_060720822__46__1 [WP_060720822.1] or surE [WP_020927471.1]

87. Guanine phosphoribosyltransferase, EC 2.4.2.8, 2.4.2.7, 2.4.2.22
   Guanine + 5-Phospho-alpha-D-ribose 1-diphosphate => Diphosphate + GMP  (cytoplasm)
   Genes: I6I48_RS15605 [WP_006387865.1] or I6I48_RS02545 [WP_006389896.1]

88. 5'-nucleotidase (IMP), EC 3.1.3.5, 3.1.3.99
   H2O + IMP => Inosine + Phosphate  (periplasm)
   Genes: G_WP_060720822__46__1 [WP_060720822.1] or surE [WP_020927471.1]

89. Diguanylate cyclase
   2 GTP => Cyclic diguanosine monophosphate + 2 Diphosphate  (cytoplasm)
   Genes: G_WP_053497570__46__1 [WP_053497570.1] or G_WP_054437302__46__1 [WP_054437302.1] or I6I48_RS31560 [WP_223203238.1] or siaD [WP_006388554.1] or G_WP_054485296__46__1 [WP_054485296.1]

90. Ribonucleoside-triphosphate reductase (ATP) (flavodoxin)
   2 Flavodoxin reduced + 2 H+ + ATP => DATP + H2O + 2 Flavodoxin semi oxidized  (cytoplasm)
   Genes: I6I48_RS11505 [WP_020924712.1]

91. Nucleoside-diphosphate kinase (ATP:dADP), EC 2.7.4.6
   DADP + ATP <=> ADP + DATP  (cytoplasm)
   Genes: ndk [WP_006387851.1]

92. DATP amine hydrolysis (spontaneous)
   H+ + DATP + H2O => Ammonium + DITP(4-)  (cytoplasm)
   Genes: none (spontaneous)

93. Nucleoside triphosphate pyrophosphorylase (ditp), EC 3.6.1.66, 3.6.1.-
   DITP(4-) + H2O => H+ + DIMP C10H12N4O7P + Diphosphate  (cytoplasm)
   Genes: G_WP_053497898__46__1 [WP_053497898.1]

94. 5'-nucleotidase (dIMP)
   DIMP C10H12N4O7P + H2O => Phosphate + Deoxyinosine  (cytoplasm)
   Genes: surE [WP_020927471.1]

95. Nucleoside triphosphate pyrophosphorylase (datp), EC 3.6.1.19, 3.6.1.9
   DATP + H2O => H+ + Diphosphate + DAMP  (cytoplasm)
   Genes: G_WP_006385206__46__1 [WP_006385206.1]

96. 5'-nucleotidase (dAMP), EC 3.1.3.5, 3.1.3.89
   H2O + DAMP => Phosphate + Deoxyadenosine  (cytoplasm)
   Genes: surE [WP_020927471.1]

97. Deoxyadenosine deaminase, EC 3.5.4.4
   H+ + Deoxyadenosine + H2O => Ammonium + Deoxyinosine  (cytoplasm)
   Genes: G_WP_006384919__46__1 [WP_006384919.1]

98. Deoxyadenylate kinase, EC 2.7.4.11, 2.7.4.13, 2.7.4.3
   ATP + DAMP <=> DADP + ADP  (cytoplasm)
   Genes: adk [WP_020928458.1]

99. Ribonucleoside-triphosphate reductase (GTP) (flavodoxin)
   2 Flavodoxin reduced + 2 H+ + GTP => H2O + 2 Flavodoxin semi oxidized + DGTP  (cytoplasm)
   Genes: I6I48_RS11505 [WP_020924712.1]

100. Nucleoside-diphosphate kinase (ATP:dGDP), EC 2.7.4.6
   DGDP + ATP <=> ADP + DGTP  (cytoplasm)
   Genes: ndk [WP_006387851.1]

101. Nucleoside triphosphate tripolyhydrolase, EC 3.1.5.1
   H2O + DGTP => Inorganic triphosphate + Deoxyguanosine  (cytoplasm)
   Genes: I6I48_RS03590 [WP_006389660.1]

102. Nucleoside triphosphate pyrophosphorylase (dgtp), EC 3.6.1.-, 3.6.1.19, 3.6.1.9
   H2O + DGTP => H+ + Diphosphate + DGMP  (cytoplasm)
   Genes: G_WP_006385206__46__1 [WP_006385206.1]

103. 5'-nucleotidase (dGMP), EC 3.1.3.5, 3.1.3.89
   DGMP + H2O => Phosphate + Deoxyguanosine  (cytoplasm)
   Genes: G_WP_060720822__46__1 [WP_060720822.1] or surE [WP_020927471.1]

104. Deoxyguanylate kinase (dGMP:ATP), EC 2.7.4.13, 2.7.4.12, 2.7.4.8
   ATP + DGMP <=> ADP + DGDP  (cytoplasm)
   Genes: G_WP_081089527__46__1 [WP_081089527.1]

105. Ap4A synthetase, EC 2.7.7
   H+ + 2 ATP => Diphosphate + P1,P4-Bis(5'-adenosyl) tetraphosphate  (cytoplasm)
   Genes: lysS [WP_006386145.1]

106. Ap4A hydrolase, EC 3.6.1.41
   H2O + P1,P4-Bis(5'-adenosyl) tetraphosphate => 2 H+ + 2 ADP  (cytoplasm)
   Genes: G_WP_060721489__46__1 [WP_060721489.1]

107. Pyruvate kinase(2), EC 2.7.1.40
   Phosphoenolpyruvate + H+ + UDP => UTP + Pyruvate  (cytoplasm)
   Genes: pyk [WP_047992620.1]

108. Pyruvate kinase(3), EC 2.7.1.40
   Phosphoenolpyruvate + H+ + GDP => GTP + Pyruvate  (cytoplasm)
   Genes: pyk [WP_047992620.1]

109. Nicotinate-nucleotide adenylyltransferase, EC 2.7.7.18, 2.7.7.1
   H+ + ATP + Nicotinate D-ribonucleotide <=> Diphosphate + Deamino-NAD+  (cytoplasm)
   Genes: rsfS [WP_006387791.1]

110. Peroxyaminoacrylate reductase
   NADH + Peroxyaminoacrylate => NAD+ + H2O + 3-Aminoacrylate  (cytoplasm)
   Genes: G_WP_060721423__46__1 [WP_060721423.1]

111. 3-aminoacrylate hydrolase, EC 3.5.1.-
   H+ + H2O + 3-Aminoacrylate => Ammonium + Malonate semialdehyde  (cytoplasm)
   Genes: G_WP_060720772__46__1 [WP_060720772.1]

112. Malonic semialdehyde reductase, EC 1.1.1.298, 1.1.1.-
   H+ + Malonate semialdehyde + NADPH => NADP+ + 3-Hydroxypropanoate  (cytoplasm)
   Genes: G_WP_020925449__46__1 [WP_020925449.1]

113. Nucleoside triphosphate pyrophosphorylase (atp), EC 3.6.1.8, 3.6.1.9
   ATP + H2O => H+ + Diphosphate + AMP  (cytoplasm)
   Genes: G_WP_006385206__46__1 [WP_006385206.1]

114. Nucleoside triphosphate pyrophosphorylase (gtp), EC 3.6.1.8, 3.6.1.-, 3.6.1.9
   H2O + GTP => H+ + Diphosphate + GMP  (cytoplasm)
   Genes: G_WP_006385206__46__1 [WP_006385206.1]

115. Linear diguanylate phosphodiesterase
   5-Phosphoguanylyl(3->5)guanosine + H2O => H+ + 2 GMP  (cytoplasm)
   Genes: G_WP_020927192__46__1 [WP_020927192.1]

116. GTP amine hydrolysis (spontaneous)
   H+ + H2O + GTP => XTP + Ammonium  (cytoplasm)
   Genes: G_WP_024070633__46__1 [WP_024070633.1]

117. Nucleoside triphosphate pyrophosphorylase (xtp), EC 3.6.1.66, 3.6.1.-
   XTP + H2O => H+ + Diphosphate + Xanthosine 5'-phosphate  (cytoplasm)
   Genes: G_WP_053497898__46__1 [WP_053497898.1]

118. Ribonucleoside-diphosphate reductase (GDP), EC 1.17.4.1
   GDP + Reduced thioredoxin => DGDP + Oxidized thioredoxin + H2O  (cytoplasm)
   Genes: I6I48_RS07475 [WP_024067687.1] and G_WP_060721492__46__1 [WP_060721492.1]

119. Ribonucleoside-diphosphate reductase (GDP) (glutaredoxin)
   Glutaredoxin (reduced) + GDP => DGDP + H2O + Glutaredoxin (oxidized)  (cytoplasm)
   Genes: (G_WP_060721492__46__1 [WP_060721492.1] and I6I48_RS07475 [WP_024067687.1]) or (I6I48_RS21570 [WP_020927865.1] and G_WP_020927864__46__1 [WP_020927864.1])

120. Ribonucleoside-diphosphate reductase (ADP) (glutaredoxin)
   ADP + Glutaredoxin (reduced) => DADP + H2O + Glutaredoxin (oxidized)  (cytoplasm)
   Genes: (G_WP_060721492__46__1 [WP_060721492.1] and I6I48_RS07475 [WP_024067687.1]) or (I6I48_RS21570 [WP_020927865.1] and G_WP_020927864__46__1 [WP_020927864.1])

121. Ribonucleoside-diphosphate reductase (UDP) (glutaredoxin)
   Glutaredoxin (reduced) + UDP => DUDP + H2O + Glutaredoxin (oxidized)  (cytoplasm)
   Genes: I6I48_RS07475 [WP_024067687.1]

122. Adentylate kinase (GTP), EC 2.7.4.10, 2.7.4.4
   GTP + AMP <=> ADP + GDP  (cytoplasm)
   Genes: adk [WP_020928458.1]

123. Adenylate kinase, EC 2.7.4.3
   ATP + AMP <=> 2 ADP  (cytoplasm)
   Genes: adk [WP_020928458.1]

124. Ribonucleoside-diphosphate reductase (UDP), EC 1.17.4.1
   Reduced thioredoxin + UDP => DUDP + Oxidized thioredoxin + H2O  (cytoplasm)
   Genes: I6I48_RS07475 [WP_024067687.1] and G_WP_060721492__46__1 [WP_060721492.1]

125. Ribonucleoside-diphosphate reductase (ADP), EC 1.17.4.1
   ADP + Reduced thioredoxin => DADP + Oxidized thioredoxin + H2O  (cytoplasm)
   Genes: I6I48_RS07475 [WP_024067687.1] and G_WP_060721492__46__1 [WP_060721492.1]

126. Carbamate deaminase, EC 4.2.1.104, 3.5.1.110
   2 H+ + Carbamate => Ammonium + CO2  (cytoplasm)
   Genes: G_WP_035182322__46__1 [WP_035182322.1]

Subsystem: Nucleotide Salvage Pathway